Amino sugar and nucleotide sugar metabolism in Truepera sp. bin119
Subsystem of 1919250.0 (lanl/friendlyNets), a genome-scale metabolic model of Truepera sp. bin119. It holds 10 reactions and 10 genes.
The model file names no subsystems; reactions are grouped by the subsystem or pathway that their identifiers have in BiGG, VMH, KEGG or MetaCyc, so a group may be only a fragment of its pathway.

reaction | equation | compartment | EC | gene rule | PMID
rxn08044_c0: N-acetylmuramate 6-phosphate hydro-lyase (N-acetyl-D-glucosamine 6-phosphate forming) | H2O + MurNAc 6-phosphate <=> H+ + D-Lactate + N-Acetyl-D-glucosamine 6-phosphate | cytosol | 4.2.1.126 | MCY4354002.1 | -
rxn01484_c0: N-Acetyl-D-glucosamine-6-phosphate amidohydrolase | N-Acetyl-D-glucosamine 6-phosphate + H2O <=> Acetate + D-Glucosamine phosphate | cytosol | 3.5.1.25 | MCY4354920.1 | -
rxn00552_c0: D-glucosamine-6-phosphate aminohydrolase (ketol isomerizing) | H2O + D-Glucosamine phosphate => NH3 + D-fructose-6-phosphate | cytosol | 3.5.99.6 | MCY4355744.1 | -
rxn01485_c0: D-Glucosamine 1-phosphate 1,6-phosphomutase | D-Glucosamine1-phosphate <=> D-Glucosamine phosphate | cytosol | 5.4.2.10 | MCY4355825.1 or MCY4355113.1 | -
rxn02285_c0: UDP-N-acetylmuramate:NADP+ oxidoreductase | NADP + UDP-MurNAc <=> UDP-N-acetylglucosamine enolpyruvate + NADPH + H+ | cytosol | 1.1.1.158, 1.3.1.98 | MCY4355772.1 | -
rxn03638_c0: Acetyl-CoA:D-glucosamine-1-phosphate N-acetyltransferase | D-Glucosamine1-phosphate + Acetyl-CoA => N-Acetyl-D-glucosamine1-phosphate + CoA + H+ | cytosol | 2.3.1.157 | (MCY4355722.1 or MCY4354977.1) and MCY4355722.1 | -
rxn00293_c0: UTP:N-acetyl-alpha-D-glucosamine-1-phosphate uridylyltransferase | UTP + N-Acetyl-D-glucosamine1-phosphate => PPi + UDP-N-acetylglucosamine | cytosol | 2.7.7.23 | (MCY4355722.1 or MCY4354977.1) and MCY4355722.1 | -
rxn00292_c0: UDP-N-acetyl-D-glucosamine 2-epimerase | H2O + UDP-N-acetylglucosamine => N-Acetyl-D-mannosamine + UDP | cytosol | 3.2.1.183, 5.1.3.14 | MCY4355071.1 | -
rxn00297_c0: UDP-N-acetyl-D-glucosamine 2-epimerase | UDP-N-acetylglucosamine <=> UDP-N-acetyl-D-mannosamine | cytosol | 5.1.3.14 | MCY4355071.1 | -
rxn00461_c0: Phosphoenolpyruvate:UDP-N-acetyl-D-glucosamine 1-carboxyvinyl-transferase | UDP-N-acetylglucosamine + Phosphoenolpyruvate => Phosphate + UDP-N-acetylglucosamine enolpyruvate | cytosol | 2.5.1.7 | MCY4353194.1 | -

Genes: MCY4355071.1, MCY4354920.1, MCY4354002.1, MCY4355744.1, MCY4355772.1, MCY4353194.1, MCY4355722.1, MCY4354977.1, MCY4355825.1, MCY4355113.1